Metabolic pathways - Eurytemora carolleeae (part 7 of 9)
KEGG pathway eaf01100
Organism: Eurytemora carolleeae (Eukaryotes > Animals > other Arthropods > Crustaceans)
Projected from a reference pathway through KEGG orthologs, so not all of it need apply to this organism.

Further reactions
* alpha,alpha-Trehalose <=> D-Glucose. alpha,alpha-Trehalose + H2O <=> 2 D-Glucose (R00010, EC 3.2.1.28). Catalysed by alpha,alpha-trehalase: 111694901, 111701409.
* UDP-glucose <=> alpha,alpha'-Trehalose 6-phosphate. UDP-glucose + alpha-D-Glucose 6-phosphate <=> UDP + alpha,alpha'-Trehalose 6-phosphate (R02737, EC 2.4.1.15). Catalysed by trehalose 6-phosphate synthase/phosphatase: 111698537, Tps1 (111701542), 111703322, 111708546.
* alpha,alpha'-Trehalose 6-phosphate <=> alpha,alpha-Trehalose. alpha,alpha'-Trehalose 6-phosphate + H2O <=> alpha,alpha-Trehalose + Orthophosphate (R02778, EC 3.1.3.12). Catalysed by trehalose 6-phosphate synthase/phosphatase: 111698537, Tps1, 111703322, 111708546.
* Cellulose <=> Cellobiose. Cellulose + H2O <=> Cellulose + Cellobiose (R02886, EC 3.2.1.91). Catalysed by cellulose 1,4-beta-cellobiosidase: 111712373.
* Cellulose <=> Cellodextrin. Cellulose + H2O <=> Cellulose + Cellodextrin (R11307, EC 3.2.1.4). Catalysed by endoglucanase: 111697625, 111703052, 111708090, 111709274, 111712358.
* Cellodextrin <=> Cellobiose (R11308, EC 3.2.1.4, 3.2.1.91). Catalysed by endoglucanase: 111697625, 111703052, 111708090, 111709274, 111712358; cellulose 1,4-beta-cellobiosidase: 111712373.
* 1,3-beta-D-Glucan <=> D-Glucose. 1,3-beta-D-Glucan + H2O <=> D-Glucose + 1,3-beta-D-Glucan (R00308, EC 3.2.1.58). Catalysed by glucan 1,3-beta-glucosidase: 111699560, 111708843.
* UDP-glucuronate <=> D-Glucuronate. UDP-glucuronate + H2O <=> UDP + D-Glucuronate (R08615, EC 2.4.1.17). Catalysed by glucuronosyltransferase: 111695427, 111715314.
* D-Glucuronolactone <=> D-Glucarate. D-Glucuronolactone + NAD+ + 2 H2O <=> D-Glucarate + NADH + H+ (R02957, EC 1.2.1.3). Catalysed by aldehyde dehydrogenase (NAD+): 111695024, 111695716, 111697558, 111707955, 111712006; aldehyde dehydrogenase family 7 member A1: Aldh7A1.
* (GlcNAc)3 (Man)3 (Asn)1 <=> (GlcNAc)3 (LFuc)1 (Man)3 (Asn)1. GDP-L-fucose + G00014 <=> GDP + G10770 (R09319, EC 2.4.1.68). Catalysed by glycoprotein 6-alpha-L-fucosyltransferase: FucT6.
* (Gal)1 (GlcNAc)3 (LFuc)1 (Man)3 (Asn)1 <=> (Gal)1 (GlcNAc)2 (LFuc)1 (Man)3 (Asn)1. G13057 + H2O <=> N-Acetyl-D-glucosamine + G13058 (R09323, EC 3.2.1.52). Catalysed by hexosaminidase: 111698638, 111705701, 111711237.
* (Gal)1 (GlcNAc)2 (LFuc)1 (Man)3 (Asn)1 <=> (Gal)1 (GlcNAc)2 (LFuc)2 (Man)3 (Asn)1. GDP-L-fucose + G13058 <=> GDP + G13059 (R09324, EC 2.4.1.-). Catalysed by alpha-1,3-fucosyltransferase: 111709300, 111709328, 111712670, 111713228, 111714464.
* (GlcNAc)3 (LFuc)1 (Man)3 (Asn)1 <=> (GlcNAc)3 (LFuc)2 (Man)3. GDP-L-fucose + G10770 <=> GDP + G05477 (R11318, EC 2.4.1.214). Catalysed by glycoprotein 3-alpha-L-fucosyltransferase: 111696777, 111707210.
* (GlcNAc)4 (Man)3 (Xyl)1 (Asn)1 <=> (GlcNAc)4 (LFuc)1 (Man)3 (Xyl)1 (Asn)1. GDP-L-fucose + G00179 <=> GDP + G13056 (R09318, EC 2.4.1.214). Catalysed by glycoprotein 3-alpha-L-fucosyltransferase: 111696777, 111707210.
* Indole-3-acetaldehyde <=> Indole-3-acetate. Indole-3-acetaldehyde + NAD+ + H2O <=> Indole-3-acetate + NADH + H+ (R02678, EC 1.2.1.3). Catalysed by aldehyde dehydrogenase (NAD+): 111695024, 111695716, 111697558, 111707955, 111712006; aldehyde dehydrogenase family 7 member A1: Aldh7A1.
* L-Tryptophan <=> Indolepyruvate. L-Tryptophan + H2O + Oxygen <=> Indolepyruvate + Ammonia + Hydrogen peroxide (R00677, EC 1.4.3.2). Catalysed by L-amino-acid oxidase: 111712914.
* (Indol-3-yl)acetamide <=> 3-Indoleacetonitrile. (Indol-3-yl)acetamide <=> 3-Indoleacetonitrile + H2O (R04020, EC 4.2.1.84). Catalysed by nitrile hydratase subunit alpha: 111705901.
* L-Formylkynurenine <=> Formylanthranilate. L-Formylkynurenine + H2O <=> Formylanthranilate + L-Alanine (R03936, EC 3.7.1.3). Catalysed by kynureninase: 111699138.
* Formylanthranilate <=> Anthranilate. Formylanthranilate + H2O <=> Formate + Anthranilate (R00988, EC 3.5.1.9). Catalysed by arylformamidase: 111705507.
* Anthranilate <=> L-Kynurenine. L-Kynurenine + H2O <=> Anthranilate + L-Alanine (R00987, EC 3.7.1.3). Catalysed by kynureninase: 111699138.
* L-Kynurenine <=> 4-(2-Aminophenyl)-2,4-dioxobutanoate. L-Kynurenine + 2-Oxoglutarate <=> 4-(2-Aminophenyl)-2,4-dioxobutanoate + L-Glutamate (R01956, EC 2.6.1.7). Catalysed by kynurenine---oxoglutarate transaminase / cysteine-S-conjugate beta-lyase / glutamine---phenylpyruvate transaminase: Kyat; kynurenine/2-aminoadipate aminotransferase: 111705111.
* 3-Hydroxyanthranilate <=> Cinnavalininate. 2 3-Hydroxyanthranilate + 4 Oxygen <=> Cinnavalininate + 2 Superoxide + 2 Hydrogen peroxide + 2 H+ (R02670, EC 1.11.1.6). Catalysed by catalase: 111701222.
* Nicotinate D-ribonucleotide <=> Nicotinate. Nicotinate D-ribonucleotide + Diphosphate + ADP + Orthophosphate <=> Nicotinate + 5-Phospho-alpha-D-ribose 1-diphosphate + ATP + H2O + H+ (R01724, EC 6.3.4.21). Catalysed by nicotinate phosphoribosyltransferase: 111696090, Naprt (111706216).
* Nicotinamide <=> 1-Methylnicotinamide. S-Adenosyl-L-methionine + Nicotinamide + H+ <=> S-Adenosyl-L-homocysteine + 1-Methylnicotinamide (R01269, EC 2.1.1.1). Catalysed by nicotinamide N-methyltransferase: 111710293.
* Nicotinate D-ribonucleotide <=> Deamino-NAD+. Deamino-NAD+ + H2O <=> AMP + Nicotinate D-ribonucleotide (R03004, EC 3.6.1.22). Catalysed by NAD+ diphosphatase: 111702413.
* Nicotinate D-ribonucleotide <=> Nicotinate D-ribonucleoside. Nicotinate D-ribonucleotide + H2O <=> Nicotinate D-ribonucleoside + Orthophosphate (R03346, EC 3.1.3.5). Catalysed by 5'-nucleotidase: 111698331, 111709070, 111709294; 5'-nucleotidase: 111697266, 111697291, 111699739, 111705488.
* Nicotinate D-ribonucleoside <=> Nicotinate. Nicotinate D-ribonucleoside + Orthophosphate <=> Nicotinate + alpha-D-Ribose 1-phosphate + H+ (R02295, EC 2.4.2.1). Catalysed by purine-nucleoside phosphorylase: 111699057, 111703996, 111713918, 111714766.
* Nicotinate D-ribonucleotide <=> Nicotinate D-ribonucleoside. Nicotinate D-ribonucleotide + ADP <=> Nicotinate D-ribonucleoside + ATP (R03347, EC 2.7.1.173). Catalysed by nicotinamide/nicotinate riboside kinase: 111706712.
* NAD+ <=> Nicotinamide. NAD+ + H2O <=> Nicotinamide + ADP-ribose (R00102, EC 3.2.2.6). Catalysed by NAD(+) hydrolase SARM1: Sarm (111709721).
* NAD+ <=> NADP+. ATP + NAD+ <=> ADP + NADP+ (R00104, EC 2.7.1.23). Catalysed by NAD+ kinase: Nadk2 (111698952), 111701323, 111707049, 111713809.
* NAD+ <=> Nicotinamide. NAD+ + Histone N6-acetyl-L-lysine + H2O <=> Nicotinamide + Histone-L-lysine + O-Acetyl-ADP-ribose + H+ (R10633, EC 2.3.1.286). Catalysed by NAD-dependent protein deacetylase sirtuin 1: Sirt1 (111701567); NAD-dependent protein deacetylase sirtuin 2: 111695049, 111710553; NAD-dependent protein deacetylase sirtuin 3: 111710143; NAD-dependent protein deacetylase/lipoamidase sirtuin 4: 111707982; NAD-dependent protein deacetylase sirtuin 5: 111710372; NAD-dependent protein deacetylase sirtuin 6: Sirt6 (111698401); NAD-dependent protein deacetylase sirtuin 7: Sirt7 (111699595).
* NAD+ <=> Nicotinamide. NAD+ + Protein N6-acetyl-L-lysine + H2O <=> Nicotinamide + Protein lysine + O-Acetyl-ADP-ribose + H+ (R10634, EC 2.3.1.286). Catalysed by NAD-dependent protein deacetylase sirtuin 1: Sirt1; NAD-dependent protein deacetylase sirtuin 2: 111695049, 111710553; NAD-dependent protein deacetylase sirtuin 3: 111710143; NAD-dependent protein deacetylase/lipoamidase sirtuin 4: 111707982; NAD-dependent protein deacetylase sirtuin 5: 111710372; NAD-dependent protein deacetylase sirtuin 6: Sirt6; NAD-dependent protein deacetylase sirtuin 7: Sirt7.
* NAD+ <=> NADP+. NADPH + NAD+ + H+ <=> NADP+ + NADH + H+ (R13176, EC 7.1.1.1). Catalysed by proton-translocating NAD(P)+ transhydrogenase: 111703502.
* dGDP <=> dGTP. dGTP + Pyruvate <=> dGDP + Phosphoenolpyruvate (R01858, EC 2.7.1.40). Catalysed by pyruvate kinase: 111708921.
* dGDP <=> dGMP. ATP + dGMP <=> ADP + dGDP (R02090, EC 2.7.4.8). Catalysed by guanylate kinase: 111703095, 111705649.
* dCDP <=> dCMP. ATP + dCMP <=> ADP + dCDP (R01665, EC 2.7.4.14). Catalysed by UMP-CMP kinase: 111712499.
* Links Enzyme N6-(lipoyl)lysine + 4-Methyl-2-oxopentanoate and [Dihydrolipoyllysine-residue (2-methylpropanoyl)transferase] S-(3-methylbutanoyl)dihydrolipoyllysine. 4-Methyl-2-oxopentanoate + Enzyme N6-(lipoyl)lysine <=> [Dihydrolipoyllysine-residue (2-methylpropanoyl)transferase] S-(3-methylbutanoyl)dihydrolipoyllysine + CO2 (R01702, EC 1.2.4.4). Catalysed by 2-oxoisovalerate dehydrogenase E1 component subunit alpha: 111711265, BckdhA; 2-oxoisovalerate dehydrogenase E1 component subunit beta: BckdhB.
* Ascorbate <=> Dehydroascorbate. Dehydroascorbate + 2 Glutathione <=> Glutathione disulfide + Ascorbate (R01108, EC 1.8.5.1). Catalysed by glutathione dehydrogenase/transferase: 111711828.
* 4-Aminobutanoate <=> Homocarnosine. Homocarnosine + H2O <=> 4-Aminobutanoate + L-Histidine (R01992, EC 3.4.13.18). Catalysed by cytosolic nonspecific dipeptidase: Cndp2.
* D-Arginine <=> 5-Guanidino-2-oxopentanoate. D-Arginine + H2O + Oxygen <=> 5-Guanidino-2-oxopentanoate + Ammonia + Hydrogen peroxide (R02923, EC 1.4.3.3). Catalysed by D-amino-acid oxidase: Daao2.
* Pyridoxal phosphate <=> Pyridoxamine phosphate. Pyridoxamine phosphate + H2O + Oxygen <=> Pyridoxal phosphate + Ammonia + Hydrogen peroxide (R00277, EC 1.4.3.5). Catalysed by pyridoxamine 5'-phosphate oxidase: 111718233.
* Pyridoxamine phosphate <=> Pyridoxamine. ATP + Pyridoxamine <=> ADP + Pyridoxamine phosphate (R02493, EC 2.7.1.35). Catalysed by pyridoxine kinase: 111697561.
* Pyridoxamine phosphate <=> Pyridoxamine. Pyridoxamine + Orthophosphate <=> Pyridoxamine phosphate + H2O (R02494, EC 3.1.3.74). Catalysed by pyridoxal phosphate phosphatase PHOSPHO2: 111706404.
* D-Gluconic acid <=> 6-Phospho-D-gluconate. ATP + D-Gluconic acid <=> ADP + 6-Phospho-D-gluconate (R01737, EC 2.7.1.12). Catalysed by gluconokinase: 111697926.
* Tryptamine <=> Indole-3-acetaldehyde. Tryptamine + H2O + Oxygen <=> Indole-3-acetaldehyde + Ammonia + Hydrogen peroxide (R02173, EC 1.4.3.4). Catalysed by monoamine oxidase: shps.
* Androstenedione <=> 5alpha-Androstane-3,17-dione. 5alpha-Androstane-3,17-dione + NADP+ <=> Androstenedione + NADPH + H+ (R10242, EC 1.3.1.22). Catalysed by 3-oxo-5-alpha-steroid 4-dehydrogenase 3 / polyprenol reductase: 111709087.
* Androsterone <=> Androsterone glucuronide. Androsterone + UDP-glucuronate <=> Androsterone glucuronide + UDP (R02478, EC 2.4.1.17). Catalysed by glucuronosyltransferase: 111695427, 111715314.
* Estrone <=> Estradiol-17beta. Estradiol-17beta + NAD+ <=> Estrone + NADH + H+ (R02352, EC 1.1.1.62). Catalysed by 17beta-estradiol 17-dehydrogenase / very-long-chain 3-oxoacyl-CoA reductase: 111696698, 111697975, 111715426; 17beta-estradiol 17-dehydrogenase / 3alpha(17beta)-hydroxysteroid dehydrogenase (NAD+) / 3-oxoacyl-[acyl-carrier protein] reductase alpha subunit: 111711488.
* Estriol <=> 16alpha-Hydroxyestrone. Estriol + NAD+ <=> 16alpha-Hydroxyestrone + NADH + H+ (R04681, EC 1.1.1.62). Catalysed by 17beta-estradiol 17-dehydrogenase / very-long-chain 3-oxoacyl-CoA reductase: 111696698, 111697975, 111715426; 17beta-estradiol 17-dehydrogenase / 3alpha(17beta)-hydroxysteroid dehydrogenase (NAD+) / 3-oxoacyl-[acyl-carrier protein] reductase alpha subunit: 111711488.
* Estriol <=> 16alpha-Hydroxyestrone. Estriol + NADP+ <=> 16alpha-Hydroxyestrone + NADPH + H+ (R04682, EC 1.1.1.62). Catalysed by 17beta-estradiol 17-dehydrogenase / very-long-chain 3-oxoacyl-CoA reductase: 111696698, 111697975, 111715426; 17beta-estradiol 17-dehydrogenase / 3alpha(17beta)-hydroxysteroid dehydrogenase (NAD+) / 3-oxoacyl-[acyl-carrier protein] reductase alpha subunit: 111711488.
* Estrone <=> Estradiol-17beta. Estradiol-17beta + NADP+ <=> Estrone + NADPH + H+ (R02353, EC 1.1.1.62). Catalysed by 17beta-estradiol 17-dehydrogenase / very-long-chain 3-oxoacyl-CoA reductase: 111696698, 111697975, 111715426; 17beta-estradiol 17-dehydrogenase / 3alpha(17beta)-hydroxysteroid dehydrogenase (NAD+) / 3-oxoacyl-[acyl-carrier protein] reductase alpha subunit: 111711488.
* Estrone <=> 16alpha-Hydroxyestrone. Estrone + H+ + Oxygen + NADPH <=> 16alpha-Hydroxyestrone + NADP+ + H2O (R02356, EC 1.14.14.1). Catalysed by cytochrome P450 family 3 subfamily A: 111712343, 111712470.
* Thymidine <=> dTMP. ATP + Thymidine <=> ADP + dTMP (R01567, EC 2.7.1.145, 2.7.1.21). Catalysed by thymidine kinase: 111710000; deoxynucleoside kinase: 111699873, 111704998, 111706452, 111718376.
* dTMP <=> dTDP. dTDP + H2O <=> dTMP + Orthophosphate (R02092, EC 3.6.1.5). Catalysed by apyrase: 111706209.
* dTDP <=> dTTP. dTTP + H2O <=> dTDP + Orthophosphate (R02095, EC 3.6.1.5). Catalysed by apyrase: 111706209.
* Thymidine <=> dTMP. dTMP + H2O <=> Thymidine + Orthophosphate (R01569, EC 3.1.3.5). Catalysed by 5'-nucleotidase: 111698331, 111709070, 111709294; 5'-nucleotidase: 111697266, 111697291, 111699739, 111705488.
* Biotin <=> Biotinyl-5'-AMP. ATP + Biotin <=> Diphosphate + Biotinyl-5'-AMP (R01074, EC 6.3.4.10, 6.3.4.11, 6.3.4.15, 6.3.4.9). Catalysed by biotin---protein ligase: Hcs (111714793).
* Biotinyl-5'-AMP <=> Holo-[carboxylase]. Biotinyl-5'-AMP + Apo-[carboxylase] <=> AMP + Holo-[carboxylase] (R05145, EC 6.3.4.10, 6.3.4.11, 6.3.4.15, 6.3.4.9). Catalysed by biotin---protein ligase: Hcs.
* HCO3- <=> CO2. HCO3- + H+ <=> CO2 + H2O (R10092, EC 4.2.1.1). Catalysed by carbonic anhydrase: 111703944, 111706294, 111712407; carbonic anhydrase: CAHbeta (111701930); carbonic anhydrase 2: 111704415, 111708271, 111708480, 111711790, 111712048, 111712057, 111713456.
* Starch <=> alpha-D-Glucose. Starch + H2O <=> D-Glucose + Starch (R01790, EC 3.2.1.3). Catalysed by glucoamylase: 111718245.
* Starch <=> Dextrin. Starch <=> Dextrin + Maltose (R02112, EC 3.2.1.1). Catalysed by alpha-amylase: 111702010, 111703143, 111706008, 111718021.
* Maltodextrin <=> Maltose. Maltodextrin + H2O <=> Maltose (R11262, EC 3.2.1.1). Catalysed by alpha-amylase: 111702010, 111703143, 111706008, 111718021.
* S-Adenosyl-L-homocysteine <=> S-Adenosyl-L-methionine. S-Adenosyl-L-methionine + Glycine <=> S-Adenosyl-L-homocysteine + Sarcosine (R00367, EC 2.1.1.20). Catalysed by glycine N-methyltransferase: 111710249.
* 6-Pyruvoyltetrahydropterin <=> 6-Lactoyl-5,6,7,8-tetrahydropterin. 6-Lactoyl-5,6,7,8-tetrahydropterin + NADP+ <=> 6-Pyruvoyltetrahydropterin + NADPH + H+ (R04285, EC 1.1.1.184). Catalysed by carbonyl reductase 1: 111699123, 111713161.
* 6-Lactoyl-5,6,7,8-tetrahydropterin <=> Tetrahydrobiopterin. Tetrahydrobiopterin + NADP+ <=> 6-Lactoyl-5,6,7,8-tetrahydropterin + NADPH + H+ (R01813, EC 1.1.1.153). Catalysed by sepiapterin reductase: 111706962.
* Tetrahydrobiopterin <=> Dihydrobiopterin. Dihydrobiopterin + NADH + H+ <=> Tetrahydrobiopterin + NAD+ (R01793, EC 1.5.1.34). Catalysed by dihydropteridine reductase: Dhpr (111705212), 111711906.
* 7,8-Dihydrobiopterin <=> Sepiapterin. 7,8-Dihydrobiopterin + NADP+ <=> Sepiapterin + NADPH + H+ (R02975, EC 1.1.1.153, 1.1.1.184). Catalysed by sepiapterin reductase: 111706962; carbonyl reductase 1: 111699123, 111713161.
* Tetrahydrobiopterin <=> Dihydrobiopterin. Dihydrobiopterin + NADPH + H+ <=> Tetrahydrobiopterin + NADP+ (R01794, EC 1.5.1.34). Catalysed by dihydropteridine reductase: Dhpr, 111711906.
* Tetrahydrobiopterin <=> 4a-Hydroxytetrahydrobiopterin. L-Phenylalanine + Tetrahydrobiopterin + Oxygen <=> L-Tyrosine + 4a-Hydroxytetrahydrobiopterin (R07211, EC 1.14.16.1). Catalysed by phenylalanine-4-hydroxylase: 111718414.
* 4a-Hydroxytetrahydrobiopterin <=> Dihydrobiopterin. 4a-Hydroxytetrahydrobiopterin <=> Dihydrobiopterin + H2O (R04734, EC 4.2.1.96). Catalysed by 4a-hydroxytetrahydrobiopterin dehydratase: Pcd (111715012).
* Tetrahydrobiopterin <=> 4a-Hydroxytetrahydrobiopterin. L-Tyrosine + Tetrahydrobiopterin + Oxygen <=> 3,4-Dihydroxy-L-phenylalanine + 4a-Hydroxytetrahydrobiopterin (R07212, EC 1.14.16.2). Catalysed by tyrosine 3-monooxygenase: 111708445.
* Tetrahydrobiopterin <=> 4a-Hydroxytetrahydrobiopterin. L-Tryptophan + Tetrahydrobiopterin + Oxygen <=> 5-Hydroxy-L-tryptophan + 4a-Hydroxytetrahydrobiopterin (R07213, EC 1.14.16.4). Catalysed by tryptophan 5-monooxygenase: Trhn.
* 6-(1'-Hydroxy-2'-oxopropyl)-tetrahydropterin <=> 6-Pyruvoyltetrahydropterin. 6-(1'-Hydroxy-2'-oxopropyl)-tetrahydropterin + NADP+ <=> 6-Pyruvoyltetrahydropterin + NADPH + H+ (R11763, EC 1.1.1.153). Catalysed by sepiapterin reductase: 111706962.
* Tetrahydrobiopterin <=> 7,8-Dihydrobiopterin. Tetrahydrobiopterin + NADP+ <=> 7,8-Dihydrobiopterin + NADPH + H+ (R11765, EC 1.5.1.3). Catalysed by dihydrofolate reductase: 111710163, 111716638.
* Tyramine <=> 4-Hydroxyphenylacetaldehyde. Tyramine + H2O + Oxygen <=> 4-Hydroxyphenylacetaldehyde + Ammonia + Hydrogen peroxide (R02382, EC 1.4.3.4). Catalysed by monoamine oxidase: shps.
* Very-long-chain acyl-CoA <=> Very-long-chain trans-2,3-dehydroacyl-CoA. Very-long-chain acyl-CoA + NADP+ <=> Very-long-chain trans-2,3-dehydroacyl-CoA + NADPH + H+ (R10828, EC 1.3.1.93). Catalysed by very-long-chain enoyl-CoA reductase: 111708945, 111718244, 111718258.
* Sphinganine <=> Sphinganine 1-phosphate. ATP + Sphinganine <=> ADP + Sphinganine 1-phosphate (R02976, EC 2.7.1.91). Catalysed by sphingosine kinase: 111697768, 111698791, 111702704.
* Sphinganine 1-phosphate <=> Ethanolamine phosphate. Sphinganine 1-phosphate <=> Ethanolamine phosphate + Hexadecanal (R02464, EC 4.1.2.27). Catalysed by sphinganine-1-phosphate aldolase: Sply, 111704349.
* Ethanolamine phosphate <=> Acetaldehyde. Ethanolamine phosphate + H2O <=> Acetaldehyde + Ammonia + Orthophosphate (R00748, EC 4.2.3.2). Catalysed by ethanolamine-phosphate phospho-lyase: 111703083, 111711729.
* Sphinganine <=> Dihydroceramide. Dihydroceramide + H2O <=> Fatty acid + Sphinganine (R06518, EC 3.5.1.23). Catalysed by dihydroceramidase: 111706713, 111715038; neutral ceramidase: CDase.
* Sphinganine <=> Sphinganine 1-phosphate. Sphinganine 1-phosphate + H2O <=> Sphinganine + Orthophosphate (R06520, EC 3.1.3.4). Catalysed by phospholipid phosphatase: 111698330, 111699437, 111702610, 111709828; sphingosine-1-phosphate phosphatase 1: 111716727.
* Phytosphingosine <=> Phytoceramide. Phytoceramide + H2O <=> Fatty acid + Phytosphingosine (R06528, EC 3.5.1.23). Catalysed by neutral ceramidase: CDase.
* N-Acylsphingosine <=> Sphingosine. Acyl-CoA + Sphingosine <=> CoA + N-Acylsphingosine (R01496, EC 2.3.1.291). Catalysed by sphingoid base N-palmitoyltransferase: 111700142, 111709730, 111711161, 111711434.
* Sphingosine <=> Sphingosine 1-phosphate. Sphingosine 1-phosphate + H2O <=> Sphingosine + Orthophosphate (R06521, EC 3.1.3.4). Catalysed by phospholipid phosphatase: 111698330, 111699437, 111702610, 111709828; sphingosine-1-phosphate phosphatase 1: 111716727.
* N-Acylsphingosine <=> Glucosylceramide. Glucosylceramide + H2O <=> D-Glucose + N-Acylsphingosine (R01498, EC 3.2.1.45). Catalysed by glucosylceramidase: 111712671; non-lysosomal glucosylceramidase: 111704046.
* N-Acylsphingosine <=> Sphingomyelin. Sphingomyelin + H2O <=> N-Acylsphingosine + Choline phosphate (R02541, EC 3.1.4.12). Catalysed by sphingomyelin phosphodiesterase: 111706286, 111710756; sphingomyelin phosphodiesterase 2: 111698740, 111698752, 111700390, 111707048, 111707263, 111709014, 111715244, 111717601; sphingomyelin phosphodiesterase 3: 111713636; sphingomyelin phosphodiesterase 4: 111707088.
* N-Acylsphingosine <=> Ceramide 1-phosphate. Ceramide 1-phosphate + H2O <=> N-Acylsphingosine + Orthophosphate (R06522, EC 3.1.3.4). Catalysed by phospholipid phosphatase: 111698330, 111699437, 111702610, 111709828; sphingosine-1-phosphate phosphatase 1: 111716727.
* N-Acylsphingosine <=> Sphingomyelin. N-Acylsphingosine + Phosphatidylcholine <=> Sphingomyelin + 1,2-Diacyl-sn-glycerol (R08969, EC 2.7.8.27). Catalysed by sphingomyelin synthase / ceramide phosphoethanolamine synthase / phosphatidylethanolamine phospholipase C: 111704634, 111709011.
* S-(Hydroxymethyl)glutathione <=> S-Formylglutathione. S-(Hydroxymethyl)glutathione + NAD+ <=> S-Formylglutathione + NADH + H+ (R06983, EC 1.1.1.284). Catalysed by S-(hydroxymethyl)glutathione dehydrogenase / alcohol dehydrogenase: Fdh, 111700050, 111715141.
* (GlcNAc)2 (Man)5 (Asn)1 <=> (GlcNAc)3 (Man)5 (Asn)1. UDP-N-acetyl-D-glucosamine + G00012 <=> UDP + G00013 (R05983, EC 2.4.1.101). Catalysed by alpha-1,3-mannosyl-glycoprotein beta-1,2-N-acetylglucosaminyltransferase: 111699950.
* Molybdoenzyme molybdenum cofactor <=> Thio-molybdenum cofactor. Molybdoenzyme molybdenum cofactor + L-Cysteine + Reduced acceptor + H+ <=> Thio-molybdenum cofactor + L-Alanine + H2O + Acceptor (R11583, EC 2.8.1.9). Catalysed by molybdenum cofactor sulfurtransferase: 111695368.
* Dopamine <=> 3,4-Dihydroxyphenylacetaldehyde. Dopamine + H2O + Oxygen <=> 3,4-Dihydroxyphenylacetaldehyde + Ammonia + Hydrogen peroxide (R04300, EC 1.4.3.4). Catalysed by monoamine oxidase: shps.
* 3-Methoxytyramine <=> 3-Methoxy-4-hydroxyphenylacetaldehyde. 3-Methoxytyramine + H2O + Oxygen <=> 3-Methoxy-4-hydroxyphenylacetaldehyde + Hydrogen peroxide + Ammonia (R04890, EC 1.4.3.4). Catalysed by monoamine oxidase: shps.
* gamma-L-Glutamyl-L-cysteine <=> 5-Oxoproline + L-Cysteine (R02743, EC 4.3.2.9). Catalysed by gamma-glutamylcyclotransferase: 111700289.
* 5-Oxoproline <=> L-Glutamate. ATP + 5-Oxoproline + 2 H2O <=> ADP + Orthophosphate + L-Glutamate (R00251, EC 3.5.2.9). Catalysed by 5-oxoprolinase (ATP-hydrolysing): 111717398.
* Propanoate <=> Propanoyl-CoA. ATP + Propanoate + CoA <=> AMP + Diphosphate + Propanoyl-CoA (R00925, EC 6.2.1.1, 6.2.1.17). Catalysed by acetyl-CoA synthetase: 111697046, AcCoAS; propionyl-CoA synthetase: 111701207.
* D-Tagatose 6-phosphate <=> D-Tagatose 1,6-bisphosphate. D-Tagatose 6-phosphate + ATP <=> D-Tagatose 1,6-bisphosphate + ADP (R03236, EC 2.7.1.11). Catalysed by 6-phosphofructokinase 1: Pfk.
* D-Tagatose 6-phosphate <=> D-Tagatose 1,6-bisphosphate. CTP + D-Tagatose 6-phosphate <=> CDP + D-Tagatose 1,6-bisphosphate (R03237, EC 2.7.1.11). Catalysed by 6-phosphofructokinase 1: Pfk.
* D-Tagatose 6-phosphate <=> D-Tagatose 1,6-bisphosphate. UTP + D-Tagatose 6-phosphate <=> UDP + D-Tagatose 1,6-bisphosphate (R03238, EC 2.7.1.11). Catalysed by 6-phosphofructokinase 1: Pfk.
* D-Tagatose 6-phosphate <=> D-Tagatose 1,6-bisphosphate. ITP + D-Tagatose 6-phosphate <=> IDP + D-Tagatose 1,6-bisphosphate (R03239, EC 2.7.1.11). Catalysed by 6-phosphofructokinase 1: Pfk.
* D-myo-Inositol 1,4,5-trisphosphate <=> 1D-myo-Inositol 1,4-bisphosphate. D-myo-Inositol 1,4,5-trisphosphate + H2O <=> 1D-myo-Inositol 1,4-bisphosphate + Orthophosphate (R03394, EC 3.1.3.56). Catalysed by inositol polyphosphate 5-phosphatase INPP5J/K: 111711814.
* 1D-myo-Inositol 1,4-bisphosphate <=> myo-Inositol 4-phosphate. 1D-myo-Inositol 1,4-bisphosphate + H2O <=> myo-Inositol 4-phosphate + Orthophosphate (R03393, EC 3.1.3.57). Catalysed by inositol polyphosphate 1-phosphatase: Ipp.
* myo-Inositol 4-phosphate <=> myo-Inositol. myo-Inositol 4-phosphate + H2O <=> myo-Inositol + Orthophosphate (R01186, EC 3.1.3.25). Catalysed by myo-inositol-1(or 4)-monophosphatase: 111696230, 111710909.
* D-myo-Inositol 1,4,5-trisphosphate <=> 1D-myo-Inositol 1,3,4,5-tetrakisphosphate. 1D-myo-Inositol 1,3,4,5-tetrakisphosphate + H2O <=> D-myo-Inositol 1,4,5-trisphosphate + Orthophosphate (R03434, EC 3.1.3.62). Catalysed by multiple inositol-polyphosphate phosphatase / 2,3-bisphosphoglycerate 3-phosphatase: Mipp2, 111709965.
* D-myo-Inositol 1,4,5-trisphosphate <=> 1D-myo-Inositol 1,4,5,6-tetrakisphosphate. ATP + D-myo-Inositol 1,4,5-trisphosphate <=> ADP + 1D-myo-Inositol 1,4,5,6-tetrakisphosphate (R05800, EC 2.7.1.151). Catalysed by inositol-polyphosphate multikinase: 111697480, 111717972.
* 1D-myo-Inositol 1,4,5,6-tetrakisphosphate <=> 1D-myo-Inositol 1,3,4,5,6-pentakisphosphate. ATP + 1D-myo-Inositol 1,4,5,6-tetrakisphosphate <=> ADP + 1D-myo-Inositol 1,3,4,5,6-pentakisphosphate (R05801, EC 2.7.1.151). Catalysed by inositol-polyphosphate multikinase: 111697480, 111717972.
* Glycerone <=> Glycerol. Glycerol + NADP+ <=> Glycerone + NADPH + H+ (R01039, EC 1.1.1.156). Catalysed by glycerol 2-dehydrogenase (NADP+): 111697206.
* 4-Aminobutyraldehyde <=> 4-Aminobutanoate. 4-Aminobutyraldehyde + NADP+ + H2O <=> 4-Aminobutanoate + NADPH + H+ (R01986, EC 1.2.1.3). Catalysed by aldehyde dehydrogenase (NAD+): 111695024, 111695716, 111697558, 111707955, 111712006; aldehyde dehydrogenase family 7 member A1: Aldh7A1.
* 4-Aminobutyraldehyde <=> 4-Aminobutanoate. 4-Aminobutyraldehyde + NAD+ + H2O <=> 4-Aminobutanoate + NADH + H+ (R02549, EC 1.2.1.3). Catalysed by aldehyde dehydrogenase (NAD+): 111695024, 111695716, 111697558, 111707955, 111712006; aldehyde dehydrogenase family 7 member A1: Aldh7A1.
* Putrescine <=> N-Acetylputrescine. Acetyl-CoA + Putrescine <=> CoA + N-Acetylputrescine (R01154, EC 2.3.1.57). Catalysed by diamine N-acetyltransferase: 111697987.
* Spermidine <=> 1,3-Diaminopropane + 4-Aminobutyraldehyde. Spermidine + Oxygen + H2O <=> 1,3-Diaminopropane + 4-Aminobutyraldehyde + Hydrogen peroxide (R01914, EC 1.5.3.14). Catalysed by polyamine oxidase: 111713570.
* Spermidine <=> Spermine. S-Adenosylmethioninamine + Spermidine <=> 5'-Methylthioadenosine + Spermine (R02869, EC 2.5.1.22). Catalysed by spermine synthase: Sms (111706948).
* 5-Hydroxy-N-formylkynurenine <=> 5-Hydroxykynurenine. 5-Hydroxy-N-formylkynurenine + H2O <=> 5-Hydroxykynurenine + Formate (R04911, EC 3.5.1.9). Catalysed by arylformamidase: 111705507.
* L-Noradrenaline <=> 3,4-Dihydroxymandelaldehyde. L-Noradrenaline + H2O + Oxygen <=> 3,4-Dihydroxymandelaldehyde + Ammonia + Hydrogen peroxide (R02532, EC 1.4.3.4). Catalysed by monoamine oxidase: shps.
* 3,4-Dihydroxymandelaldehyde <=> L-Adrenaline. L-Adrenaline + H2O + Oxygen <=> 3,4-Dihydroxymandelaldehyde + Methylamine + Hydrogen peroxide (R02919, EC 1.4.3.4). Catalysed by monoamine oxidase: shps.
* L-Metanephrine <=> 3-Methoxy-4-hydroxyphenylglycolaldehyde. L-Metanephrine + H2O + Oxygen <=> 3-Methoxy-4-hydroxyphenylglycolaldehyde + Hydrogen peroxide + Methylamine (R04894, EC 1.4.3.4). Catalysed by monoamine oxidase: shps.
* 3,4-Dihydroxymandelaldehyde <=> 3,4-Dihydroxyphenylethyleneglycol. 3,4-Dihydroxyphenylethyleneglycol + NAD+ <=> 3,4-Dihydroxymandelaldehyde + NADH + H+ (R04880, EC 1.1.1.1). Catalysed by S-(hydroxymethyl)glutathione dehydrogenase / alcohol dehydrogenase: Fdh, 111700050, 111715141.
* L-Normetanephrine <=> 3-Methoxy-4-hydroxyphenylglycolaldehyde. L-Normetanephrine + H2O + Oxygen <=> 3-Methoxy-4-hydroxyphenylglycolaldehyde + Ammonia + Hydrogen peroxide (R04893, EC 1.4.3.4). Catalysed by monoamine oxidase: shps.
* L-Glutamate 5-semialdehyde <=> L-Glutamate. L-Glutamate 5-semialdehyde + NAD+ + H2O <=> L-Glutamate + NADH + H+ (R00245, EC 1.2.1.88). Catalysed by 1-pyrroline-5-carboxylate dehydrogenase: P5CDh1.
* 3'-Phosphoadenylyl sulfate <=> Adenylyl sulfate. 3'-Phosphoadenylyl sulfate + H2O <=> Adenylyl sulfate + Orthophosphate (R00508, EC 3.1.3.7). Catalysed by 3'(2'), 5'-bisphosphate nucleotidase: 111707080; Golgi-resident PAP phosphatase: 111705738, 111707780.
* UDP-L-arabinose <=> UDP-L-arabinofuranose (R09009, EC 5.4.99.9). Catalysed by UDP-galactopyranose mutase: 111695623, 111699005.
* UDP-alpha-D-galactose <=> Lactose. UDP-alpha-D-galactose + D-Glucose <=> UDP + Lactose (R00503, EC 2.4.1.22). Catalysed by beta-1,4-galactosyltransferase 1: 111706179; beta-1,4-galactosyltransferase 2: 111706000.
* Lactose <=> alpha-D-Glucose + D-Galactose. Lactose + H2O <=> alpha-D-Glucose + D-Galactose (R01678, EC 3.2.1.23). Catalysed by beta-galactosidase: 111711760.
* Raffinose <=> Sucrose. Raffinose + H2O <=> D-Galactose + Sucrose (R01103, EC 3.2.1.22). Catalysed by alpha-galactosidase: 111704098.
* Melibiose <=> D-Glucose. Melibiose + H2O <=> D-Galactose + D-Glucose (R01101, EC 3.2.1.22). Catalysed by alpha-galactosidase: 111704098.
* D-Gal alpha 1->6D-Gal alpha 1->6D-Glucose <=> D-Galactose. D-Gal alpha 1->6D-Gal alpha 1->6D-Glucose + H2O <=> D-Galactose + Melibiose (R05549, EC 3.2.1.22). Catalysed by alpha-galactosidase: 111704098.
* Raffinose <=> Stachyose. Stachyose + H2O <=> Raffinose + D-Galactose (R03634, EC 3.2.1.22). Catalysed by alpha-galactosidase: 111704098.
* 1-Alkyl-2-acylglycerol <=> 1-Alkyl-2-acylglycerophosphoethanolamine. CDP-ethanolamine + 1-Alkyl-2-acylglycerol <=> CMP + 1-Alkyl-2-acylglycerophosphoethanolamine (R06364, EC 2.7.8.1). Catalysed by ethanolaminephosphotransferase: 111712615; choline/ethanolamine phosphotransferase: bbc.
* sn-Glycerol 3-phosphate <=> Glycerone phosphate. sn-Glycerol 3-phosphate + NAD+ <=> Glycerone phosphate + NADH + H+ (R00842, EC 1.1.1.8). Catalysed by glycerol-3-phosphate dehydrogenase (NAD+): Gpdh1 (111705430).
* sn-Glycerol 3-phosphate <=> Glycerol. ATP + Glycerol <=> ADP + sn-Glycerol 3-phosphate (R00847, EC 2.7.1.30). Catalysed by glycerol kinase: 111713533.
* sn-Glycerol 3-phosphate <=> Glycerone phosphate. sn-Glycerol 3-phosphate + FAD <=> Glycerone phosphate + FADH2 (R00848, EC 1.1.5.3). Catalysed by glycerol-3-phosphate dehydrogenase: Gpo1 (111717803).
* 1-Alkyl-2-acetyl-sn-glycerol <=> 2-Acetyl-1-alkyl-sn-glycero-3-phosphocholine. CDP-choline + 1-Alkyl-2-acetyl-sn-glycerol <=> CMP + 2-Acetyl-1-alkyl-sn-glycero-3-phosphocholine (R04321, EC 2.7.8.2). Catalysed by choline/ethanolamine phosphotransferase: bbc.
* 2-Acetyl-1-alkyl-sn-glycero-3-phosphocholine <=> 1-Organyl-2-lyso-sn-glycero-3-phosphocholine. Acetyl-CoA + 1-Organyl-2-lyso-sn-glycero-3-phosphocholine <=> CoA + 2-Acetyl-1-alkyl-sn-glycero-3-phosphocholine (R03437, EC 2.3.1.67). Catalysed by lysophosphatidylcholine acyltransferase / lyso-PAF acetyltransferase: 111702448, 111714703, 111715251.
* 1-Organyl-2-lyso-sn-glycero-3-phosphocholine <=> 1-Radyl-2-acyl-sn-glycero-3-phosphocholine. Acyl-CoA + 1-Organyl-2-lyso-sn-glycero-3-phosphocholine <=> CoA + 1-Radyl-2-acyl-sn-glycero-3-phosphocholine (R03438, EC 2.3.1.23). Catalysed by lysophosphatidylcholine acyltransferase / lyso-PAF acetyltransferase: 111702448, 111714703, 111715251.
* 1-Organyl-2-lyso-sn-glycero-3-phosphocholine <=> 1-Radyl-2-acyl-sn-glycero-3-phosphocholine. 1-Radyl-2-acyl-sn-glycero-3-phosphocholine + H2O <=> 1-Organyl-2-lyso-sn-glycero-3-phosphocholine + Carboxylate (R07387, EC 3.1.1.4). Catalysed by secretory phospholipase A2: GXIVsPLA2, 111706257, 111708238, 111711922, 111716294; phospholipase B1, membrane-associated: 111697031; calcium-independent phospholipase A2: iPLA2-VIA.
* 2-Acetyl-1-alkyl-sn-glycero-3-phosphocholine <=> 1-Organyl-2-lyso-sn-glycero-3-phosphocholine. 2-Acetyl-1-alkyl-sn-glycero-3-phosphocholine + H2O <=> 1-Organyl-2-lyso-sn-glycero-3-phosphocholine + Acetate (R04452, EC 3.1.1.47). Catalysed by platelet-activating factor acetylhydrolase: 111700329, 111705362, 111711383, 111711412, 111714038; platelet-activating factor acetylhydrolase IB subunit alpha: Lis-1 (111706678); platelet-activating factor acetylhydrolase IB subunit beta/gamma: Paf-AHalpha (111714510).
* 1,2-Diacyl-sn-glycerol <=> Phosphatidate. ATP + 1,2-Diacyl-sn-glycerol <=> ADP + Phosphatidate (R02240, EC 2.7.1.107). Catalysed by diacylglycerol kinase (ATP): 111697830, 111701998, 111710436, 111712948, 111714988.
* N-Acetyl-D-glucosamine 6-phosphate <=> D-Glucosamine 6-phosphate. N-Acetyl-D-glucosamine 6-phosphate + H2O <=> D-Glucosamine 6-phosphate + Acetate (R02059, EC 3.5.1.25). Catalysed by N-acetylglucosamine-6-phosphate deacetylase: 111699891.
* cis-4-Hydroxy-D-proline <=> 1-Pyrroline-4-hydroxy-2-carboxylate. cis-4-Hydroxy-D-proline + Oxygen <=> 1-Pyrroline-4-hydroxy-2-carboxylate + Hydrogen peroxide (R04221, EC 1.4.3.3). Catalysed by D-amino-acid oxidase: Daao2.
